One subsystem of Path2Models BMID000000141527, a genome-scale metabolic model of Clostridiales genomosp. BVAB3 (strain UPII9-5): 7 reactions and 4 genes.
The model assigns no subsystems; reactions are grouped by the KEGG pathway of their KEGG reaction, so a group may be only a fragment of its pathway. Arrows are two-way because the pipeline did not curate directions.

1. RXN-5341.c, EC 3.2.1.21
   H2O + linamarin <-> beta-D-glucose + 2-hydroxy-2-methylpropanenitrile  (intracellular)
   Genes: HMPREF0868_0311 or HMPREF0868_0312
   KEGG R10040

2. RXN-9674.c, EC 3.2.1.21
   beta-D-glucose + (2R)-2-hydroxy-2-methylbutanenitrile <-> lotaustralin + H2O  (intracellular)
   Genes: HMPREF0868_0311 or HMPREF0868_0312
   KEGG R10039

3. RXN-9588.c, EC 3.2.1.-, 3.2.1.21
   H2O + dhurrin <-> beta-D-glucose + (S)-4-hydroxymandelonitrile  (intracellular)
   Genes: HMPREF0868_0311 or HMPREF0868_0312
   KEGG R10035

4. amygdalin beta-glucosidase, EC 3.2.1.117, 3.2.1.21
   H2O + (R)-amygdalin <-> (R)-prunasin + D-glucopyranose  (intracellular)
   Genes: HMPREF0868_0311 or HMPREF0868_0312
   KEGG R02985

5. (R)-Prunasin beta-D-glucohydrolase, EC 3.2.1.118, 3.2.1.21
   H2O + (R)-prunasin <-> mandelonitrile + D-glucopyranose  (intracellular)
   Genes: HMPREF0868_0311 or HMPREF0868_0312
   KEGG R02558

6. L-aspartate:ammonia ligase (AMP-forming), EC 6.3.1.1, 6.3.5.4
   H(+) + diphosphate(3-) + AMP + L-asparagine zwitterion <-> NH4(+) + ATP + L-aspartate(1-)  (intracellular)
   Genes: HMPREF0868_1563 or HMPREF0868_0404
   KEGG R00483

7. L-Asparagine amidohydrolase, EC 3.5.1.1, 3.5.1.38, 3.5.5.4
   NH4(+) + L-aspartate(1-) <-> L-asparagine zwitterion + H2O  (intracellular)
   Genes: HMPREF0868_0404 or HMPREF0868_1563
   KEGG R00485

Genes: HMPREF0868_1563, HMPREF0868_0404, HMPREF0868_0311, HMPREF0868_0312

Subsystem: Cyanoamino acid metabolism